modelGb1_bin16 (Angione-Lab/XTREAM-WP2-metabolic-modelling): Murein Biosynthesis
Organism: an organism or community that the file does not name
3 reactions and 1 gene.
The model file names no subsystems; reactions are grouped by the subsystem or pathway that their identifiers have in BiGG, VMH, KEGG or MetaCyc, so a group may be only a fragment of its pathway.

- 2 Undecaprenyl-diphospho-N-acetylmuramoyl-(N-acetylglucosamine)-L-ala-D-glu-meso-2,6-diaminopimeloyl-D-ala-D-ala [cytosol] → 2 H+ [cytosol] + Two linked disacharide pentapeptide murein units (uncrosslinked, middle of chain) [periplasm] + 2 Undecaprenyl diphosphate [cytosol]. Murein polymerizing transglycosylase, encoded by NODE_613_length_24375_cov_19_264926.
- Two linked disacharide pentapeptide murein units (uncrosslinked, middle of chain) → D-Alanine + Two disacharide linked murein units, pentapeptide crosslinked tetrapeptide (A2pm->D-ala) (middle of chain) in the periplasm. Murein crosslinking transpeptidase 1A:(A2pm->D-ala) (periplasm), no gene assigned.
- H2O + Two disacharide linked murein units, pentapeptide crosslinked tetrapeptide (A2pm->D-ala) (middle of chain) → D-Alanyl-D-alanine + Two disacharide linked murein units, tripeptide crosslinked tetrapeptide (A2pm->D-ala) (middle of chain) in the periplasm. Murein L,D-carboxypeptidase (murein5px4p) (periplasm) (EC 3.4.17.13), no gene assigned.